One subsystem of AGORA2 Lactobacillus plantarum subsp plantarum NC8, a genome-scale metabolic model of Lactobacillus plantarum subsp plantarum NC8, version 2.01: 4 reactions and 4 genes.
Reactions are grouped by the subsystem they have in other AGORA2 strains.

reaction | equation | compartment | EC | gene rule | PMID
2-Isopentenyl-diphosphate:ATP delta2-isopentenyltransferase | ATP + Dimethylallyl diphosphate + H+ ⇌ Isopentenyladenosine-5-triphosphate + Diphosphate | cytoplasm | - | NC8_RS01330 or WP_003642512.1 | -
O-Acetyl-L-serine acetate-lyase (adding N6-substituted adenine) | O-Acetyl-L-serine + trans-Zeatin ⇌ Acetate + H+ + Lupinate | cytoplasm | - | aroF | -
2-Isopentenyl-diphosphate:ADP delta2-isopentenyltransferase | ADP + Dimethylallyl diphosphate + H+ ⇌ Isopnetenyladenosine-5-diphosphate + Diphosphate | cytoplasm | - | NC8_RS01330 or WP_003642512.1 | -
2-Isopentenyl-diphosphate:AMP delta2-isopentenyltransferase | AMP + Dimethylallyl diphosphate + H+ ⇌ Isopentenyl-AMP + Diphosphate | cytoplasm | - | C7M33_RS10965 | -

Subsystem: Zeatin biosynthesis